oleate beta-oxidation in an organism or community that the file does not name
Subsystem of IAI1 (PaulineGHG/aucomana), a genome-scale metabolic model of an organism or community that the file does not name. It holds 34 reactions and 18 genes.

1. putative 3-hydroxyacyl-CoA dehydrogenase (RXN-11662)
   (S)-3-hydroxybutanoyl-CoA + NAD+ ⇌ acetoacetyl-CoA + NADH + H+  (cytosol)
   Genes: (ECIAI1_4039) or (ECIAI1_2418) or (ECIAI1_1488)

2. putative acetyl-CoA acetyltransferase (ACETYL-COA-ACETYLTRANSFER-RXN)
   2 acetyl-CoA ⇌ coenzyme A + acetoacetyl-CoA  (cytosol)
   Genes: (ECIAI1_4038) or (ECIAI1_2419) or (ECIAI1_1397) or (ECIAI1_1489 and ECIAI1_2954)

3. (S)-3-hydroxybutanoyl-CoA dehydrogenase (RXN-11667)
   (S)-3-hydroxybutanoyl-CoA ⇌ H2O + crotonyl-CoA  (cytosol)
   Genes: ECIAI1_2418

4. acyl-CoA synthetase (long-chain-fatty-acid--CoA ligase) (RXN-9644)
   oleate + coenzyme A + ATP → oleoyl-CoA + AMP + diphosphate  (cytosol)
   Genes: (ECIAI1_2702) or (ECIAI1_1874)

5. putative acyl-CoA dehydrogenase (RXN-17775)
   oleoyl-CoA + an oxidized electron-transfer flavoprotein + H+ → (2E,9Z)-octadecenoyl-CoA + a reduced electron-transfer flavoprotein  (cytosol)
   Genes: (ECIAI1_1748) or (ECIAI1_0261) or (ECIAI1_4420)

6. enoyl-CoA hydratase-isomerase (RXN-17776)
   (2E,9Z)-octadecenoyl-CoA + H2O → (S)-3-hydroxy-(9Z)-octadecenoyl-CoA  (cytosol)
   Genes: (ECIAI1_2418) or (ECIAI1_4039) or (ECIAI1_1394) or (ECIAI1_1393)

7. putative 3-hydroxyacyl-CoA dehydrogenase (RXN-17777)
   NAD+ + (S)-3-hydroxy-(9Z)-octadecenoyl-CoA → NADH + H+ + 3-oxo-(9Z)-octadecenoyl-CoA  (cytosol)
   Genes: (ECIAI1_2418) or (ECIAI1_4039) or (ECIAI1_1488)

8. beta-ketoacyl-CoA thiolase, anaerobic, subunit (RXN-17778)
   3-oxo-(9Z)-octadecenoyl-CoA + coenzyme A → (7Z)-hexadecenoyl-CoA + acetyl-CoA  (cytosol)
   Genes: (ECIAI1_4038) or (ECIAI1_2419) or (ECIAI1_1397)

9. putative acetyl-CoA acetyltransferase (RXN-12565)
   butanoyl-CoA + acetyl-CoA ⇌ 3-oxohexanoyl-CoA + coenzyme A  (cytosol)
   Genes: (ECIAI1_4038) or (ECIAI1_2419) or (ECIAI1_1489 and ECIAI1_2954) or (ECIAI1_1397)

10. putative 3-hydroxyacyl-CoA dehydrogenase (RXN-12570)
   (S)-3-hydroxyhexanoyl-CoA + NAD+ ⇌ 3-oxohexanoyl-CoA + NADH + H+  (cytosol)
   Genes: (ECIAI1_4039) or (ECIAI1_2418) or (ECIAI1_1488)

11. putative acyl-CoA dehydrogenase (RXN-17779)
   (7Z)-hexadecenoyl-CoA + an oxidized electron-transfer flavoprotein + H+ → (2E,7Z)-hexadecenoyl-CoA + a reduced electron-transfer flavoprotein  (cytosol)
   Genes: (ECIAI1_0261) or (ECIAI1_4420) or (ECIAI1_1748)

12. enoyl-CoA hydratase-isomerase (RXN-17780)
   (2E,7Z)-hexadecenoyl-CoA + H2O → (S)-3-hydroxy-(7Z)-hexadecenoyl-CoA  (cytosol)
   Genes: (ECIAI1_2418) or (ECIAI1_4039) or (ECIAI1_1394) or (ECIAI1_1393)

13. putative 3-hydroxyacyl-CoA dehydrogenase (RXN-17781)
   (S)-3-hydroxy-(7Z)-hexadecenoyl-CoA + NAD+ → 3-oxo-(7Z)-hexadecenoyl-CoA + NADH + H+  (cytosol)
   Genes: (ECIAI1_2418) or (ECIAI1_4039) or (ECIAI1_1488)

14. beta-ketoacyl-CoA thiolase, anaerobic, subunit (RXN-17782)
   3-oxo-(7Z)-hexadecenoyl-CoA + coenzyme A → (5Z)-tetradecenoyl-CoA + acetyl-CoA  (cytosol)
   Genes: (ECIAI1_4038) or (ECIAI1_2419) or (ECIAI1_1397)

15. putative acyl-CoA dehydrogenase (RXN-17783)
   an oxidized electron-transfer flavoprotein + H+ + (5Z)-tetradecenoyl-CoA → (2E,5Z)-tetradecenoyl-CoA + a reduced electron-transfer flavoprotein  (cytosol)
   Genes: (ECIAI1_0261) or (ECIAI1_4420) or (ECIAI1_1748)

16. fused enoyl-CoA hydratase and epimerase and isomerase; 3-hydroxyacyl-CoA dehydrogenase (RXN0-5391)
   (2E,5Z)-tetradecenoyl-CoA ⇌ (3E,5Z)-tetradeca-3,5-dienoyl-CoA  (cytosol)
   Genes: (ECIAI1_2418) or (ECIAI1_4039)

17. acyl-CoA thioesterase II (RXN0-5390)
   (3E,5Z)-tetradeca-3,5-dienoyl-CoA + H2O → H+ + (3E,5Z)-tetradecadienoate + coenzyme A  (cytosol)
   Genes: (ECIAI1_1273) or (ECIAI1_0456) or (ECIAI1_0711)

18. enoyl-CoA hydratase-isomerase (RXN0-5393)
   H2O + (2E,5Z)-tetradecenoyl-CoA → (S)-3-hydroxy-(5Z)-tetradecenoyl-CoA  (cytosol)
   Genes: (ECIAI1_2418) or (ECIAI1_4039) or (ECIAI1_1394) or (ECIAI1_1393)

19. putative 3-hydroxyacyl-CoA dehydrogenase (RXN-14393)
   (S)-3-hydroxy-(5Z)-tetradecenoyl-CoA + NAD+ → 3-oxo-(5Z)-tetradecenoyl-CoA + NADH + H+  (cytosol)
   Genes: (ECIAI1_2418) or (ECIAI1_4039) or (ECIAI1_1488)

20. beta-ketoacyl-CoA thiolase, anaerobic, subunit (RXN-14394)
   3-oxo-(5Z)-tetradecenoyl-CoA + coenzyme A → (3Z)-dodec-3-enoyl-CoA + acetyl-CoA  (cytosol)
   Genes: (ECIAI1_1397) or (ECIAI1_4038) or (ECIAI1_2419)

21. fused enoyl-CoA hydratase and epimerase and isomerase; 3-hydroxyacyl-CoA dehydrogenase (RXN-7931)
   (3Z)-dodec-3-enoyl-CoA ⇌ (2E)-dodec-2-enoyl-CoA  (cytosol)
   Genes: (ECIAI1_2418) or (ECIAI1_4039)

22. enoyl-CoA hydratase-isomerase (RXN-20675)
   H2O + (2E)-dodec-2-enoyl-CoA → (S)-3-hydroxydodecanoyl-CoA  (cytosol)
   Genes: (ECIAI1_2418) or (ECIAI1_4039) or (ECIAI1_1394) or (ECIAI1_1393)

23. putative 3-hydroxyacyl-CoA dehydrogenase (RXN-20676)
   (S)-3-hydroxydodecanoyl-CoA + NAD+ → 3-oxododecanoyl-CoA + NADH + H+  (cytosol)
   Genes: (ECIAI1_2418) or (ECIAI1_4039) or (ECIAI1_1488)

24. decanoyl-CoA C-acyltransferase (RXN-14274)
   3-oxododecanoyl-CoA + coenzyme A → decanoyl-CoA + acetyl-CoA  (cytosol)
   Genes: (ECIAI1_4038) or (ECIAI1_2419) or (ECIAI1_1397)

25. acyl coenzyme A dehydrogenase (RXN-13615)
   decanoyl-CoA + an oxidized electron-transfer flavoprotein + H+ → (2E)-dec-2-enoyl-CoA + a reduced electron-transfer flavoprotein  (cytosol)
   Genes: ECIAI1_0261

26. enoyl-CoA hydratase-isomerase (RXN-13616)
   (2E)-dec-2-enoyl-CoA + H2O → (S)-3-hydroxydecanoyl-CoA  (cytosol)
   Genes: (ECIAI1_2418) or (ECIAI1_4039) or (ECIAI1_1394) or (ECIAI1_1393)

27. putative 3-hydroxyacyl-CoA dehydrogenase (RXN-12490)
   (S)-3-hydroxydecanoyl-CoA + NAD+ → H+ + 3-oxodecanoyl-CoA + NADH  (cytosol)
   Genes: (ECIAI1_2418) or (ECIAI1_4039) or (ECIAI1_1488)

28. beta-ketoacyl-CoA thiolase, anaerobic, subunit (RXN-13617)
   3-oxodecanoyl-CoA + coenzyme A → octanoyl-CoA + acetyl-CoA  (cytosol)
   Genes: (ECIAI1_1397) or (ECIAI1_4038) or (ECIAI1_2419)

29. acyl coenzyme A dehydrogenase (RXN-14229)
   octanoyl-CoA + an oxidized electron-transfer flavoprotein + H+ → (2E)-oct-2-enoyl-CoA + a reduced electron-transfer flavoprotein  (cytosol)
   Genes: ECIAI1_0261

30. enoyl-CoA hydratase-isomerase (RXN-20678)
   (2E)-oct-2-enoyl-CoA + H2O → (S)-3-hydroxyoctanoyl-CoA  (cytosol)
   Genes: (ECIAI1_2418) or (ECIAI1_4039) or (ECIAI1_1394) or (ECIAI1_1393)

31. putative 3-hydroxyacyl-CoA dehydrogenase (RXN-20679)
   (S)-3-hydroxyoctanoyl-CoA + NAD+ → 3-oxooctanoyl-CoA + NADH + H+  (cytosol)
   Genes: (ECIAI1_2418) or (ECIAI1_4039) or (ECIAI1_1488)

32. hexanoyl-CoA C-acyltransferase (RXN-14277)
   coenzyme A + 3-oxooctanoyl-CoA → hexanoyl-CoA + acetyl-CoA  (cytosol)
   Genes: (ECIAI1_4038) or (ECIAI1_2419) or (ECIAI1_1397)

33. hexanoyl-CoA dehydrogenase (RXN-14278)
   hexanoyl-CoA + an oxidized electron-transfer flavoprotein + H+ → (2E)-hexenoyl-CoA + a reduced electron-transfer flavoprotein  (cytosol)
   Genes: ECIAI1_0261

34. enoyl-CoA hydratase-isomerase (RXN-12567)
   (2E)-hexenoyl-CoA + H2O → (S)-3-hydroxyhexanoyl-CoA  (cytosol)
   Genes: (ECIAI1_2418) or (ECIAI1_4039) or (ECIAI1_1394) or (ECIAI1_1393)